Tyrosine metabolism in Cryptosporidium hominis
Subsystem of all_models_refined (auz107/DS_Lab), a genome-scale metabolic model of Cryptosporidium hominis. It holds 9 reactions.
The model file names no subsystems; reactions are grouped by the subsystem or pathway that their identifiers have in BiGG, VMH, KEGG or MetaCyc, so a group may be only a fragment of its pathway.

- H2O + O2 + 3-Methoxytyramine → Hydrogen peroxide + Ammonium + 3-Methoxy-4-hydroxyphenylacetaldehyde in the cytosol. 3-Methoxytyramine:oxygen oxidoreductase (deaminating) (EC 1.4.3.4), no gene assigned.
- H2O + O2 + Adrenaline → Hydrogen peroxide + 3,4-Dihydroxymandelaldehyde + Methylamine in the cytosol. 4-[(1R)-1-Hydroxy-2-(methylamino)ethyl]-1,2-benzenediol:oxygen oxidoreductase(deaminating)(flavin-containing) (EC 1.4.3.4), no gene assigned.
- H+ + NADH + 3,4-Dihydroxymandelaldehyde ⇌ NAD+ + 3,4-Dihydroxyphenylethyleneglycol in the cytosol. 3,4-Dihydroxyphenylethyleneglycol NAD+ oxidoreductase (EC 1.1.1.1), no gene assigned.
- H2O + O2 + Methylamine → Hydrogen peroxide + Ammonium + Formaldehyde in the cytosol. Methylamine:oxygen oxidoreductase (deaminating) (copper-containing) (EC 1.4.3.21, 1.4.3.6), no gene assigned.
- H2O + O2 + Dopamine → Hydrogen peroxide + Ammonium + 3,4-Dihydroxyphenylacetaldehyde in the cytosol. 4-(2-Aminoethyl)-1,2-benzenediol:oxygen oxidoreductase(deaminating)(flavin-containing) (EC 1.4.3.21, 1.4.3.4, 1.4.9.2), no gene assigned.
- O2 + Dopamine + ascb-L → H2O + Norepinephrine + Dehydroascorbate in the cytosol. Dopamine beta-monooxygenase (EC 1.14.17.1), no gene assigned.
- H2O + O2 + Norepinephrine → Hydrogen peroxide + Ammonium + 3,4-Dihydroxymandelaldehyde in the cytosol. 4-[(1R)-2-Amino-1-hydroxyethyl]-1,2-benzenediol:oxygen oxidoreductase(deaminating)(flavin-containing) (EC 1.4.3.4), no gene assigned.
- H2O + O2 + normete-L → Hydrogen peroxide + Ammonium + 3-Methoxy-4-hydroxyphenylglycolaldehyde in the cytosol. Monoamine oxidase (L-Normetanephrine) (EC 1.4.3.4), no gene assigned.
- H2O + O2 + Tyramine → Hydrogen peroxide + Ammonium + 4-Hydroxyphenylacetaldehyde in the cytosol. Tyramine:oxygen oxidoreductase(deaminating)(flavin-containing) (cytosol) (EC 1.4.3.21, 1.4.3.22, 1.4.3.4), no gene assigned.